AA4 (Toepfer-Lab/C7-maize-syncom): Methionine Metabolism
Organism: an organism or community that the file does not name
20 reactions and 26 genes.
The model file names no subsystems; reactions are grouped by the subsystem or pathway that their identifiers have in BiGG, VMH, KEGG or MetaCyc, so a group may be only a fragment of its pathway.

- 1,2-Dihydroxy-5-(methylthio)pent-1-en-3-one + O2 -> 2-keto-4-methylthiobutyrate + Formate + 2 H+ in the cytosol. Acireductone dioxygenase (EC 1.13.11.54), no gene assigned. Rhea 24504, 24505; KEGG R07364; MetaNetX MNXR95227.
- L-Homoserine + Succinyl-CoA -> CoA + O-Succinyl-L-homoserine in the cytosol. Homoserine O-succinyltransferase (EC 2.3.1.46), encoded by WP_014168174.1. Rhea 22008, 22009; KEGG R01777; MetaNetX MNXR100741.
- L-Cysteine + O-Succinyl-L-homoserine -> L-Cystathionine + H+ + Succinate in the cytosol. O-succinylhomoserine lyase (L-cysteine) (EC 2.5.1.48), encoded by WP_014172189.1. Rhea 20397, 20398; KEGG R03260; MetaNetX MNXR104380.
- L-Cystathionine + H2O -> 2-Oxobutanoate + L-Cysteine + Ammonium in the cytosol. Cystathionine g lyase (EC 4.4.1.1), encoded by WP_041162559.1. Rhea 14005, 14006; KEGG R01001; MetaNetX MNXR97012.
- L-Cystathionine + H2O -> L-Homocysteine + Ammonium + Pyruvate in the cytosol. Cystathionine b-lyase (EC 4.4.1.8), encoded by WP_025203159.1 or WP_032678030.1 or WP_049023353.1. Rhea 13965, 13966; KEGG R01286; MetaNetX MNXR96469.
- L-Homocysteine + L-Serine -> L-Cystathionine + H2O in the cytosol. Cystathionine beta synthase (EC 4.2.1.22), encoded by WP_014169746.1. Rhea 10112, 10113; KEGG R01290; MetaNetX MNXR97019.
- S-Adenosyl-L-methionine + L-Homocysteine -> S-Adenosyl-L-homocysteine + H+ + L-Methionine in the cytosol. Homocysteine S-methyltransferase (EC 2.1.1.10), encoded by WP_063858389.1 or WP_063925654.1. Rhea 21820, 21821; KEGG R00650; MetaNetX MNXR100577.
- S-Adenosyl-L-homocysteine + H2O -> Adenine + S-Ribosyl-L-homocysteine in the cytosol. S-adenosylhomocysteine nucleosidase (EC 3.2.2.9), encoded by WP_079231393.1 or WP_079231394.1. Rhea 17805, 17806; KEGG R00194; MetaNetX MNXR95625.
- S-Ribosyl-L-homocysteine -> 4,5-dihydroxy-2,3-pentanedione + L-Homocysteine in the cytosol. S-ribosylhomocysteine cleavage enzyme (EC 4.4.1.21), encoded by WP_032680415.1. Rhea 17753, 17754; KEGG R01291; MetaNetX MNXR104026.
- ATP + 4,5-dihydroxy-2,3-pentanedione -> ADP + (4S)-4-hydroxy-5-phosphonooxypentane-2,3-dione + H+ in the cytosol. Autoinducer-2 kinase, encoded by WP_040018786.1.
- (4S)-4-hydroxy-5-phosphonooxypentane-2,3-dione -> 3-hydroxy-5-phosphonooxypentane-2,4-dione in the cytosol. Phospho-AI-2 isomerase, encoded by WP_063214104.1.
- CoA + 3-hydroxy-5-phosphonooxypentane-2,4-dione -> Acetyl-CoA + Dihydroxyacetone phosphate in the cytosol. 3-hydroxy-2,4-pentadione 5-phosphate thiolase, encoded by WP_014171710.1.
- 4,5-dihydroxy-2,3-pentanedione -> (2R,4S)-2-methyl-2,4-dihydroxydihydrofuran-3-one in the cytosol. 4,5-dihydroxy-2,3-pentanedione cyclization (spontaneous), spontaneous (no gene). Rhea 35155, 35156; MetaNetX MNXR97442.
- H2O + (2R,4S)-2-methyl-2,4-dihydroxydihydrofuran-3-one -> (2R,4S)-2-methyl-2,3,3,4-tetrahydroxytetrahydrofuran in the cytosol. (2R,4S)-2-methyl-2,3,3,4-tetrahydroxytetrahydrofuran synthesis (spontaneous), spontaneous (no gene). Rhea 35159, 35160; MetaNetX MNXR101756.
- L-Homocysteine + S-Methyl-L-methionine -> H+ + 2 L-Methionine in the cytosol. Homocysteine Methyltransferase (EC 2.1.1.10), encoded by WP_063858389.1. Rhea 26337, 26338; KEGG R11063; MetaNetX MNXR100578.
- ATP + H2O + L-Methionine -> S-Adenosyl-L-methionine + Phosphate + Diphosphate in the cytosol. Methionine adenosyltransferase (EC 2.5.1.6), encoded by WP_014171559.1. Rhea 21080, 21081; KEGG R00177; MetaNetX MNXR101407.
- S-Adenosyl-L-methionine + Cytosine <-> 5-Methylcytosine + S-Adenosyl-L-homocysteine + H+ in the cytosol. Cytosine 5 methyltransferase (EC 2.1.1.37), no gene assigned. MetaNetX MNXR97062.
- 5-Methyltetrahydrofolate + L-Homocysteine -> H+ + L-Methionine + 5,6,7,8-Tetrahydrofolate in the cytosol. Methionine synthase (EC 2.1.1.13), encoded by WP_025204256.1 or WP_079231583.1 or WP_131828550.1. Rhea 11172, 11173; KEGG R00946; MetaNetX MNXR101481.
- L-Methionine Sulfoxide + Reduced thioredoxin -> H2O + L-Methionine + Oxidized thioredoxin in the cytosol. L-methionine-S-oxide reductase (EC 1.8.4.13, 1.8.4.14), encoded by WP_004386384.1 or WP_025204830.1 or (WP_004386384.1 and WP_079231476.1) or (WP_004386384.1 and WP_237772152.1) or (WP_014171226.1 and WP_079231476.1) or (WP_014171226.1 and WP_237772152.1). KEGG R02025; MetaNetX MNXR101484.
- L-methionine-R-sulfoxide + Reduced thioredoxin -> H2O + L-Methionine + Oxidized thioredoxin in the cytosol. L-methionine-R-sulfoxide reductase (EC 1.8.4.14), encoded by WP_004386384.1 or WP_014171226.1 or WP_025204830.1 or (WP_004386384.1 and WP_014170613.1) or (WP_004386384.1 and WP_020884441.1) or (WP_014170613.1 and WP_014171226.1) or (WP_014171226.1 and WP_020884441.1). KEGG R07608; MetaNetX MNXR138594.